# Cardiolipin Biosynthesis CL(i-12:0/i-24:0/i-21:0/i-20:0) (SMP0054898, PW055806)

Organism: Homo sapiens
Category: Disease

## Description
Cardiolipin (CL) is an important component of the inner mitochondrial membrane where it constitutes about 20% of the total lipid composition. It is essential for the optimal function of numerous enzymes that are involved in mitochondrial energy metabolism. (Wikipedia) Cardiolipin biosynthesis occurs mainly in the mitochondria, but there also exists an alternative synthesis route for CDP-diacylglycerol that takes place in the endoplasmic reticulum. This second route may supplement this pathway. All membrane-localized enzymes are coloured dark green in the image. First, dihydroxyacetone phosphate (or glycerone phosphate) from glycolysis is used by the cytosolic enzyme glycerol-3-phosphate dehydrogenase [NAD(+)] to synthesize sn-glycerol 3-phosphate. Second, the mitochondrial outer membrane enzyme glycerol-3-phosphate acyltransferase esterifies an acyl-group to the sn-1 position of sn-glycerol 3-phosphate to form 1-acyl-sn-glycerol 3-phosphate (lysophosphatidic acid or LPA). Third, the enzyme 1-acyl-sn-glycerol-3-phosphate acyltransferase converts LPA into phosphatidic acid (PA or 1,2-diacyl-sn-glycerol 3-phosphate) by esterifying an acyl-group to the sn-2 position of the glycerol backbone. PA is then transferred to the inner mitochondrial membrane to continue cardiolipin synthesis. Fourth, magnesium-dependent phosphatidate cytidylyltransferase catalyzes the conversion of PA into CDP-diacylglycerol. Fifth, CDP-diacylglycerol--glycerol-3-phosphate 3-phosphatidyltransferase synthesizes phosphatidylglycerophosphate (PGP). Sixth, phosphatidylglycerophosphatase and protein-tyrosine phosphatase dephosphorylates PGP to form phosphatidylglycerol (PG). Last, cardiolipin synthase catalyzes the synthesis of cardiolipin by transferring a phosphatidyl group from a second CDP-diacylglycerol to PG. It requires a divalent metal cation cofactor. Newly synthesized cardiolipins undergo remodeling, a process carried out by the enzyme tafazzin. A mutated tafazzin gene disrupts this post-synthetic remodeling and causes Barth syndrome (BTHS), an X-linked human disease (PMID: 16973164). BTHS patients seem to lack acyl specificity and consequently, many potential cardiolipin species can exist (PMID: 16226238).

## Reactions
1. NADH + Dihydroxyacetone phosphate + Hydrogen Ion => NAD + Glycerol 3-phosphate; catalysed by Glycerol-3-phosphate dehydrogenase [NAD(+)], cytoplasmic (GPD1)
2. Isododecanoyl-CoA + Glycerol 3-phosphate => Coenzyme A + LPA(i-12:0/0:0); catalysed by Glycerol-3-phosphate acyltransferase 1, mitochondrial (GPAM)
3. LPA(i-12:0/0:0) + Isotetracosanoyl-CoA => Coenzyme A + PA(i-12:0/i-24:0); catalysed by 1-acyl-sn-glycerol-3-phosphate acyltransferase epsilon (AGPAT5)
4. PA(i-12:0/i-24:0) + Cytidine triphosphate => CDP-DG(i-12:0/i-24:0) + Pyrophosphate; catalysed by Phosphatidate cytidylyltransferase 2 (CDS2); EC 2.7.7.41
5. CDP-DG(i-12:0/i-24:0) + Glycerol 3-phosphate => Cytidine monophosphate + PGP(i-12:0/i-24:0); catalysed by CDP-diacylglycerol--glycerol-3-phosphate 3-phosphatidyltransferase, mitochondrial (PGS1); EC 2.7.8.5
6. Water + PGP(i-12:0/i-24:0) => PG(i-12:0/i-24:0) + Phosphate; catalysed by Phosphatidylglycerophosphatase and protein-tyrosine phosphatase 1 (PTPMT1)
7. PG(i-12:0/i-24:0) + CDP-DG(i-21:0/i-20:0) => CL(i-12:0/i-24:0/i-21:0/i-20:0) + Cytidine monophosphate; catalysed by Cardiolipin synthase (CRLS1)

## Linked pathways
Glycolysis via Dihydroxyacetone phosphate

## Proteins
Phosphatidate cytidylyltransferase 2 (CDS2, O95674); Cardiolipin synthase (CRLS1, Q9UJA2); CDP-diacylglycerol--glycerol-3-phosphate 3-phosphatidyltransferase, mitochondrial (PGS1, Q32NB8); Glycerol-3-phosphate acyltransferase 1, mitochondrial (GPAM, Q9HCL2); Glycerol-3-phosphate dehydrogenase [NAD(+)], cytoplasmic (GPD1, P21695); Phosphatidylglycerophosphatase and protein-tyrosine phosphatase 1 (PTPMT1, Q8WUK0); 1-acyl-sn-glycerol-3-phosphate acyltransferase epsilon (AGPAT5, Q9NUQ2)

## Metabolites
CDP-DG(i-12:0/i-24:0); CDP-DG(i-21:0/i-20:0); CL(i-12:0/i-24:0/i-21:0/i-20:0); Coenzyme A; Cytidine monophosphate; Cytidine triphosphate; Dihydroxyacetone phosphate; Glycerol 3-phosphate; Hydrogen Ion; Isododecanoyl-CoA; Isotetracosanoyl-CoA; LPA(i-12:0/0:0); NAD; NADH; PA(i-12:0/i-24:0); PG(i-12:0/i-24:0); PGP(i-12:0/i-24:0); Phosphate; Pyrophosphate; Water

## References
PMID 16678169, PMID 21173190, PMID 22409430, PMID 18238778, PMID 16460752, PMID 24549054, PMID 7772607, PMID 14702039, PMID 17974005